One carbon pool by folate in an organism or community that the file does not name
Subsystem of TBE6-bin-01 (celawson87/reverseEcology), a genome-scale metabolic model of an organism or community that the file does not name. It holds 8 reactions and 6 genes.
The model file names no subsystems; reactions are grouped by the subsystem or pathway that their identifiers have in BiGG, VMH, KEGG or MetaCyc, so a group may be only a fragment of its pathway.

1. 5-methyltetrahydrofolate:NADP+ oxidoreductase, EC 1.5.1.20
   NADP + 5-Methyltetrahydrofolate ⇌ NADPH + H+ + 5-10-Methylenetetrahydrofolate  (cytosol)
   Genes: TBE6-bin-01_CDS_1863

2. 5,10-methylenetetrahydrofolate:NADP+ oxidoreductase, EC 1.5.1.5
   NADP + 5-10-Methylenetetrahydrofolate ⇌ NADPH + 5-10-Methenyltetrahydrofolate  (cytosol)
   Genes: (TBE6-bin-01_CDS_2187 or TBE6-bin-01_CDS_1481) and (TBE6-bin-01_CDS_1481 or TBE6-bin-01_CDS_2187)

3. 5,10-Methenyltetrahydrofolate 5-hydrolase(decyclizing), EC 3.5.4.9
   H2O + 5-10-Methenyltetrahydrofolate ⇌ H+ + 10-Formyltetrahydrofolate  (cytosol)
   Genes: (TBE6-bin-01_CDS_2187 or TBE6-bin-01_CDS_1481) and (TBE6-bin-01_CDS_2187 or TBE6-bin-01_CDS_1481)

4. rxn03005, EC 2.1.2.2
   2 H+ + Tetrahydrofolate + N-Formyl-GAR ⇌ H2O + 5-10-Methenyltetrahydrofolate + GAR  (cytosol)
   Genes: TBE6-bin-01_CDS_1375

5. S Aminomethyldihydrolipoylprotein 6S tetrahydrofolate aminomethyltransferase ammonia forming, EC 2.1.2.10
   H2O + 5-10-Methenyltetrahydrofolate ⇌ H+ + 5-Formyltetrahydrofolate  (cytosol)
   Genes: TBE6-bin-01_CDS_1375

6. 5-Formyltetrahydrofolate:L-glutamate N-formiminotransferase, EC 2.1.2.5
   L-Glutamate + 5-Formyltetrahydrofolate ⇌ H+ + Tetrahydrofolate + N-Formyl-L-glutamate  (cytosol)
   Genes: TBE6-bin-01_CDS_2443

7. 5-Formyltetrahydrofolate cyclo-ligase (ADP-forming), EC 6.3.3.2
   ATP + 5-Formyltetrahydrofolate → ADP + Phosphate + 5-10-Methenyltetrahydrofolate  (cytosol)
   Genes: TBE6-bin-01_CDS_1364

8. 5-methyltetrahydrofolate:NAD+ oxidoreductase, EC 1.5.1.20
   NAD + 5-Methyltetrahydrofolate ⇌ NADH + H+ + 5-10-Methylenetetrahydrofolate  (cytosol)
   Genes: TBE6-bin-01_CDS_1863

Genes: TBE6-bin-01_CDS_1863, TBE6-bin-01_CDS_2187, TBE6-bin-01_CDS_1481, TBE6-bin-01_CDS_2443, TBE6-bin-01_CDS_1364, TBE6-bin-01_CDS_1375